Cardiolipin Biosynthesis CL(a-13:0/i-19:0/i-21:0/i-17:0)[rac] (SMP0524281)

Organism: Mus musculus
Category: Metabolite Pathway / Metabolic

Reactions among these elements:
1. Dihydroxyacetone phosphate + NADH => Glycerol 3-phosphate + NAD; enzyme: Glycerol-3-phosphate dehydrogenase [NAD(+)], cytoplasmic (Gpd1)
2. Anteisotridecanoyl-CoA + Glycerol 3-phosphate => Coenzyme A + LysoPA(a-13:0/0:0); enzyme: Glycerol-3-phosphate acyltransferase
3. LysoPA(a-13:0/0:0) + Isononadecanoyl-CoA => PA(a-13:0/i-19:0) + Coenzyme A; enzyme: 1-Acyl-sn-glycerol-3-phosphate acyltransferase epsilon
4. Cytidine triphosphate + PA(a-13:0/i-19:0) => Pyrophosphate + CDP-DG(a-13:0/i-19:0); enzyme: Phosphatidate cytidylyltransferase 2
5. CDP-DG(a-13:0/i-19:0) + Glycerol 3-phosphate => PGP(a-13:0/i-19:0) + Cytidine monophosphate; enzyme: CDP-diacylglycerol--glycerol-3-phosphate 3-phosphatidyltransferase, mitochondrial

Proteins:
Glycerol-3-phosphate dehydrogenase [NAD(+)], cytoplasmic (Gpd1, P13707); Glycerol-3-phosphate dehydrogenase [NAD(+)], cytoplasmic (Gpd1, Q5DTS5); 1-Acyl-sn-glycerol-3-phosphate acyltransferase epsilon (Agpat5, Q9D1E8); 1-acyl-sn-glycerol-3-phosphate acyltransferase epsilon (Agpat5, Q8CGN6); Phosphatidate cytidylyltransferase 2 (Cds2, Q99L43); Phosphatidate cytidylyltransferase 2 (Cds2, Q6NSU1); CDP-diacylglycerol--glycerol-3-phosphate 3-phosphatidyltransferase, mitochondrial (Pgs1, Q8BHF7); CDP-diacylglycerol--glycerol-3-phosphate 3-phosphatidyltransferase, mitochondrial (Pgs1, Q8R4R7); Phosphatidylglycerophosphatase and protein-tyrosine phosphatase 1 (Ptpmt1, Q66GT5); Phosphatidylglycerophosphatase and protein-tyrosine phosphatase 1 (Ptpmt1, Q9D622); Glycerol-3-phosphate acyltransferase; Cardiolipin synthase

Genes in the diagram:
Gpam, Crls1

Metabolites:
Anteisotridecanoyl-CoA; CDP-DG(a-13:0/i-19:0); CDP-DG(i-21:0/i-17:0); Coenzyme A; Cytidine monophosphate; Cytidine triphosphate; Dihydroxyacetone phosphate; Glycerol 3-phosphate; Hydrogen Ion; Isononadecanoyl-CoA; LysoPA(a-13:0/0:0); NAD; NADH; PA(a-13:0/i-19:0); PG(16:0/16:0); PGP(a-13:0/i-19:0); Phosphate; Pyrophosphate; Water

Description:
Cardiolipin (CL) is an important component of the inner mitochondrial membrane where it constitutes about 20% of the total lipid composition. It is essential for the optimal function of numerous enzymes that are involved in mitochondrial energy metabolism (Wikipedia). Cardiolipin biosynthesis occurs mainly in the mitochondria, but there also exists an alternative synthesis route for CDP-diacylglycerol that takes place in the endoplasmic reticulum. This second route may supplement this pathway. All membrane-localized enzymes are coloured dark green in the image. First, dihydroxyacetone phosphate (or glycerone phosphate) from glycolysis is used by the cytosolic enzyme glycerol-3-phosphate dehydrogenase [NAD(+)] to synthesize sn-glycerol 3-phosphate. Second, the mitochondrial outer membrane enzyme glycerol-3-phosphate acyltransferase esterifies an acyl-group to the sn-1 position of sn-glycerol 3-phosphate to form 1-acyl-sn-glycerol 3-phosphate (lysophosphatidic acid or LPA). Third, the enzyme 1-acyl-sn-glycerol-3-phosphate acyltransferase converts LPA into phosphatidic acid (PA or 1,2-diacyl-sn-glycerol 3-phosphate) by esterifying an acyl-group to the sn-2 position of the glycerol backbone. PA is then transferred to the inner mitochondrial membrane to continue cardiolipin synthesis. Fourth, magnesium-dependent phosphatidate cytidylyltransferase catalyzes the conversion of PA into CDP-diacylglycerol. Fifth, CDP-diacylglycerol--glycerol-3-phosphate 3-phosphatidyltransferase synthesizes phosphatidylglycerophosphate (PGP). Sixth, phosphatidylglycerophosphatase and protein-tyrosine phosphatase dephosphorylates PGP to form phosphatidylglycerol (PG). Last, cardiolipin synthase catalyzes the synthesis of cardiolipin by transferring a phosphatidyl group from a second CDP-diacylglycerol to PG. It requires a divalent metal cation cofactor.

References:
PMID 3027100, PMID 3755721, PMID 3015943, PMID 1721057, PMID 16682971, PMID 16141072